Terpenoid backbone biosynthesis in Lacticaseibacillus casei 32G
Subsystem of Lactobacillus casei 32G (Tjmoutinho/Lactobacillus), a genome-scale metabolic model of Lacticaseibacillus casei 32G. It holds 9 reactions and 11 genes.
The model file names no subsystems; reactions are grouped by the subsystem or pathway that their identifiers have in BiGG, VMH, KEGG or MetaCyc, so a group may be only a fragment of its pathway.

reaction | equation | compartment | EC | gene rule | PMID
rxn01607_c: ATP:(R)-mevalonate 5-phosphotransferase | ATP + Mevalonic acid <-> ADP + H+ + 5-phosphomevalonate | cytosol | 2.7.1.36 | 1051652_._3_._peg_._1713 | -
rxn02322_c: ATP:(R)-5-phosphomevalonate phosphotransferase | ATP + H+ + 5-phosphomevalonate <-> ADP + 5-diphosphomevalonate | cytosol | 2.7.4.2 | 1051652_._3_._peg_._1215 | -
rxn00829_c: ATP:(R)-5-diphosphomevalonate carboxy-lyase (adding ATP; isopentenyl-diphosphate-forming) | ATP + 5-diphosphomevalonate -> ADP + Phosphate + CO2 + Isopentenyldiphosphate | cytosol | 4.1.1.33 | 1051652_._3_._peg_._1714 | -
rxn01486_c: trans,trans-Farnesyl-diphosphate:isopentenyl-diphosphate farnesyltranstransferase | Isopentenyldiphosphate + Farnesyldiphosphate -> PPi + H+ + Geranylgeranyl diphosphate | cytosol | 2.5.1.29 | (1051652_._3_._peg_._2378 or 1051652_._3_._peg_._2379 or 1051652_._3_._peg_._2511) or 1051652_._3_._peg_._2510 | -
rxn00830_c: Isopentenyl-diphosphate delta3-delta2-isomerase | Isopentenyldiphosphate <-> DMAPP | cytosol | 5.3.3.2 | 1051652_._3_._peg_._1715 | -
rxn01213_c: Dimethylallyl-diphosphate:isopentenyl-diphosphate | Isopentenyldiphosphate + DMAPP -> PPi + H+ + Geranyldiphosphate | cytosol | 2.5.1.1 | 1051652_._3_._peg_._1889 | -
rxn01466_c: Geranyl-diphosphate:isopentenyl-diphosphate geranyltrans-transferase | Isopentenyldiphosphate + Geranyldiphosphate -> PPi + H+ + Farnesyldiphosphate | cytosol | 2.5.1.10 | 1051652_._3_._peg_._1889 or 1051652_._3_._peg_._1889 | -
rxn09345_c: Undecaprenyl diphosphate synthase | 8 Isopentenyldiphosphate + Farnesyldiphosphate <-> 8 PPi + 8 H+ + Bactoprenyl diphosphate | cytosol | 2.5.1.31 | 1051652_._3_._peg_._1828 | -
rxn01500_c: (R)-Mevalonate:NAD+ oxidoreductase (CoA-acetylating) | 2 NAD + CoA + Mevalonic acid <-> 2 NADH + 2 H+ + HMG-CoA | cytosol | 1.1.1.88 | 1051652_._3_._peg_._2297 | -

Genes: 1051652_._3_._peg_._2378, 1051652_._3_._peg_._2379, 1051652_._3_._peg_._2511, 1051652_._3_._peg_._2510, 1051652_._3_._peg_._1715, 1051652_._3_._peg_._1714, 1051652_._3_._peg_._1713, 1051652_._3_._peg_._2297, 1051652_._3_._peg_._1889, 1051652_._3_._peg_._1215, 1051652_._3_._peg_._1828